AGORA2 Coprobacillus sp D7: Pentose and glucuronate interconversions
Organism: Coprobacillus sp D7
5 reactions and 5 genes.

1. L-arabinitol:NADP oxidoreductase (ABTOXy), EC 1.1.1.21
   L-arabinitol + Nicotinamide adenine dinucleotide phosphate <-> L-arabinose + proton + Nicotinamide adenine dinucleotide phosphate - reduced  (cytosol)
   Genes: 556270.3.peg.1851

2. D-mannonate hydrolyase (MNNH), EC 4.2.1.8
   D-Mannonate -> 2-Dehydro-3-deoxy-D-gluconate + Water  (cytosol)
   Genes: 556270.3.peg.966

3. 2-dehydro-3-deoxygluconokinase (DDGLK), EC 2.7.1.178, 2.7.1.45
   2-Dehydro-3-deoxy-D-gluconate + ATP -> 2-Dehydro-3-deoxy-D-gluconate 6-phosphate + ADP + proton  (cytosol)
   Genes: 556270.3.peg.2085

4. Rhamnulokinase (RMK2), EC 2.7.1.5
   ATP + L-xylulose <-> ADP + proton + L-Xylulose 1-phosphate  (cytosol)
   Genes: 556270.3.peg.246

5. UDPglucoseNAD+ oxidoreductase (UDPGDr), EC 1.1.1.22
   Water + 2 Nicotinamide adenine dinucleotide + UDPglucose <-> 3 proton + 2 Nicotinamide adenine dinucleotide - reduced + UDP-D-glucuronate  (cytosol)
   Genes: 556270.3.peg.3256